SRR9219851.asm1 (Gibbons-Lab/2021_microbiome_course_data): Starch and sucrose metabolism
Organism: an organism or community that the file does not name
14 reactions and 14 genes.
The model file names no subsystems; reactions are grouped by the subsystem or pathway that their identifiers have in BiGG, VMH, KEGG or MetaCyc, so a group may be only a fragment of its pathway.

- Cellobiose 6 phosphate C12H21O14P + H2O => D-Glucose 6-phosphate + D-Glucose + 2 H+ in the cytosol. 6PHBG_2, encoded by k141_174_56 or k141_19_3.
- H2O + Alpha,alpha'-Trehalose 6-phosphate <=> D-Fructose + D-Glucose 6-phosphate in the cytosol. Beta-fructofuranosidase, encoded by k141_233_4.
- H2O + Maltose 6'-phosphate <=> D-Glucose 6-phosphate + D-Glucose in the cytosol. Maltose 6  phosphate glucosidase (EC 3.2.1.122), encoded by k141_174_56 or k141_233_4.
- Cellobiose + H2O <=> 2 D-Glucose in the cytosol. Beta-glucosidase (EC 3.2.1.21, 3.2.1.74), encoded by k141_132_24 or k141_84_7.
- 4 ADPglucose => 4 ADP + Glycogen 4 units linear glucan + 4 H+ in the cytosol. Glycogen synthase  ADPGlc   4 units, encoded by k141_310_36.
- Glycogen 4 units linear glucan => Branching glycogen 4 units in the cytosol. 1 4 alpha glucan branching enzyme  glyg4n   bglyg4n, encoded by k141_310_33.
- Branching glycogen 4 units + 4 Phosphate => 4 D-Glucose 1-phosphate in the cytosol. Glycogen phosphorylase  4 units, encoded by k141_310_37.
- Branching glycogen 4 units => Glycogen 4 units linear glucan in the cytosol. Glycogen debranching enzyme  bglyg4n   glyg4n, encoded by k141_310_34.
- Glycogen 4 units linear glucan + 4 Phosphate => 4 D-Glucose 1-phosphate in the cytosol. Glycogen phosphorylase  4 units, encoded by k141_310_37.
- Branching glycogen 4 units + H2O => Maltotetraose in the cytosol. Isoamylase, encoded by k141_310_34.
- H2O + Maltose => 2 D-Glucose in the cytosol. Alpha glucosidase (EC 3.2.1.20), encoded by k141_313_12 or k141_57_6.
- Maltose + Phosphate => Beta D Glucose 1 phosphate + D-Glucose in the cytosol. Maltose phosphorylase (EC 2.4.1.8), encoded by k141_312_16.
- Beta D Glucose 1 phosphate => D-Glucose 6-phosphate in the cytosol. PGMT_2, encoded by k141_312_17.
- Maltose + Phosphate => H2O + Maltose 6'-phosphate in the cytosol. MNXR86162, encoded by k141_339_39.